A KEGG organism pathway
Organism: Cryptococcus deneoformans JEC21 (Eukaryotes > Fungi > Basidiomycetes > Tremellomycetes) (part 7 of 8)
Genes are placed on KEGG's reference pathway by orthology. The organism may not use every step.

## Further reactions
- Links Enzyme N6-(lipoyl)lysine + 4-Methyl-2-oxopentanoate and [Dihydrolipoyllysine-residue (2-methylpropanoyl)transferase] S-(3-methylbutanoyl)dihydrolipoyllysine. 4-Methyl-2-oxopentanoate + Enzyme N6-(lipoyl)lysine <=> [Dihydrolipoyllysine-residue (2-methylpropanoyl)transferase] S-(3-methylbutanoyl)dihydrolipoyllysine + CO2 (R01702, EC 1.2.4.4). Catalysed by 2-oxoisovalerate dehydrogenase E1 component subunit alpha: CNE02620; 2-oxoisovalerate dehydrogenase E1 component subunit beta: CNA03850.
- Formate <=> CO2. Formate + NAD+ <=> H+ + CO2 + NADH (R00519, EC 1.17.1.9). Catalysed by formate dehydrogenase: CNF03470.
- 4-Guanidinobutanamide <=> 4-Guanidinobutanoate. 4-Guanidinobutanamide + H2O <=> 4-Guanidinobutanoate + Ammonia (R03180, EC 3.5.1.4). Catalysed by amidase: CNE01840, CNN02060.
- D-Arginine <=> 5-Guanidino-2-oxopentanoate. D-Arginine + H2O + Oxygen <=> 5-Guanidino-2-oxopentanoate + Ammonia + Hydrogen peroxide (R02923, EC 1.4.3.3). Catalysed by D-amino-acid oxidase: CNE00330, CNF01770, CNG00410.
- Pyridoxal phosphate <=> Pyridoxamine phosphate. Pyridoxamine phosphate + H2O + Oxygen <=> Pyridoxal phosphate + Ammonia + Hydrogen peroxide (R00277, EC 1.4.3.5). Catalysed by pyridoxamine 5'-phosphate oxidase: CNH01070, CNJ01800.
- Pyridoxamine phosphate <=> Pyridoxamine. ATP + Pyridoxamine <=> ADP + Pyridoxamine phosphate (R02493, EC 2.7.1.35). Catalysed by pyridoxine kinase: CNL04250.
- Pyridoxamine phosphate <=> Pyridoxamine. Pyridoxamine + Orthophosphate <=> Pyridoxamine phosphate + H2O (R02494, EC 3.1.3.74). Catalysed by pyridoxal phosphate phosphatase PHOSPHO2: CNI03770.
- D-Gluconic acid <=> D-Glucono-1,5-lactone. D-Glucono-1,5-lactone + H2O <=> D-Gluconic acid (R01519, EC 3.1.1.17). Catalysed by gluconolactonase: CNJ01840.
- D-Gluconic acid <=> 6-Phospho-D-gluconate. ATP + D-Gluconic acid <=> ADP + 6-Phospho-D-gluconate (R01737, EC 2.7.1.12). Catalysed by gluconokinase: CNC00400.
- 2-Dehydro-3-deoxy-D-gluconate <=> (4S)-4,6-Dihydroxy-2,5-dioxohexanoate. 2-Dehydro-3-deoxy-D-gluconate + NAD+ <=> (4S)-4,6-Dihydroxy-2,5-dioxohexanoate + NADH + H+ (R01542, EC 1.1.1.127). Catalysed by 2-dehydro-3-deoxy-D-gluconate 5-dehydrogenase: CNA01160.
- O-Phospho-L-serine <=> L-Cysteine. O-Phospho-L-serine + Hydrogen sulfide <=> L-Cysteine + Orthophosphate (R07274, EC 2.5.1.47). Catalysed by cysteine synthase: CNH02520, CNL05880.
- Thiamine <=> 5-(2-Hydroxyethyl)-4-methylthiazole + 4-Amino-5-hydroxymethyl-2-methylpyrimidine. Thiamine + H2O <=> 4-Amino-5-hydroxymethyl-2-methylpyrimidine + 5-(2-Hydroxyethyl)-4-methylthiazole + H+ (R02133, EC 3.5.99.2). Catalysed by hydroxymethylpyrimidine/phosphomethylpyrimidine kinase / thiaminase: CNG00130.
- 4-Amino-5-aminomethyl-2-methylpyrimidine <=> 4-Amino-5-hydroxymethyl-2-methylpyrimidine. 4-Amino-5-aminomethyl-2-methylpyrimidine + H2O <=> 4-Amino-5-hydroxymethyl-2-methylpyrimidine + Ammonia (R09993, EC 3.5.99.2). Catalysed by hydroxymethylpyrimidine/phosphomethylpyrimidine kinase / thiaminase: CNG00130.
- Tryptamine <=> Indole-3-acetaldehyde. Tryptamine + H2O + Oxygen <=> Indole-3-acetaldehyde + Ammonia + Hydrogen peroxide (R02173, EC 1.4.3.4). Catalysed by monoamine oxidase: CNL05890.
- Androstenedione <=> 5alpha-Androstane-3,17-dione. 5alpha-Androstane-3,17-dione + NADP+ <=> Androstenedione + NADPH + H+ (R10242, EC 1.3.1.22). Catalysed by 3-oxo-5-alpha-steroid 4-dehydrogenase 1: CNA03510.
- Estrone <=> Estradiol-17beta. Estradiol-17beta + NAD+ <=> Estrone + NADH + H+ (R02352, EC 1.1.1.62). Catalysed by 17beta-estradiol 17-dehydrogenase / very-long-chain 3-oxoacyl-CoA reductase: CNI00690.
- Estriol <=> 16alpha-Hydroxyestrone. Estriol + NAD+ <=> 16alpha-Hydroxyestrone + NADH + H+ (R04681, EC 1.1.1.62). Catalysed by 17beta-estradiol 17-dehydrogenase / very-long-chain 3-oxoacyl-CoA reductase: CNI00690.
- Estriol <=> 16alpha-Hydroxyestrone. Estriol + NADP+ <=> 16alpha-Hydroxyestrone + NADPH + H+ (R04682, EC 1.1.1.62). Catalysed by 17beta-estradiol 17-dehydrogenase / very-long-chain 3-oxoacyl-CoA reductase: CNI00690.
- Estrone <=> Estradiol-17beta. Estradiol-17beta + NADP+ <=> Estrone + NADPH + H+ (R02353, EC 1.1.1.62). Catalysed by 17beta-estradiol 17-dehydrogenase / very-long-chain 3-oxoacyl-CoA reductase: CNI00690.
- dTMP <=> dTDP. dTDP + H2O <=> dTMP + Orthophosphate (R02092, EC 3.6.1.5). Catalysed by Golgi apyrase: CNF00290.
- dTDP <=> dTTP. dTTP + H2O <=> dTDP + Orthophosphate (R02095, EC 3.6.1.5). Catalysed by Golgi apyrase: CNF00290.
- Thymidine <=> dTMP. dTMP + H2O <=> Thymidine + Orthophosphate (R01569, EC 3.1.3.5, 3.1.3.89). Catalysed by 5'-nucleotidase: CNF04020; 5'-deoxynucleotidase: CND04670.
- 8-Amino-7-oxononanoate <=> 7,8-Diaminononanoate. Spermidine + 8-Amino-7-oxononanoate <=> N-(3-Aminopropyl)-4-aminobutanal + 7,8-Diaminononanoate (R13517, EC 2.6.1.127). Catalysed by bifunctional dethiobiotin synthetase / spermidine---8-amino-7-oxononanoate transaminase: CNB00630.
- 7,8-Diaminononanoate <=> 8-Amino-7-(carboxyamino)nonanoate. 7,8-Diaminononanoate + CO2 <=> 8-Amino-7-(carboxyamino)nonanoate (R12933, EC 6.3.3.3). Catalysed by bifunctional dethiobiotin synthetase / spermidine---8-amino-7-oxononanoate transaminase: CNB00630.
- Biotin <=> Biotinyl-5'-AMP. ATP + Biotin <=> Diphosphate + Biotinyl-5'-AMP (R01074, EC 6.3.4.10, 6.3.4.11, 6.3.4.15, 6.3.4.9). Catalysed by biotin---protein ligase: CNC00800.
- Biotinyl-5'-AMP <=> Holo-[carboxylase]. Biotinyl-5'-AMP + Apo-[carboxylase] <=> AMP + Holo-[carboxylase] (R05145, EC 6.3.4.10, 6.3.4.11, 6.3.4.15, 6.3.4.9). Catalysed by biotin---protein ligase: CNC00800.
- Urea <=> HCO3-. Urea + 2 H2O <=> HCO3- + 2 Ammonia (R13420, EC 3.5.1.5). Catalysed by urease: CNH01900.
- HCO3- <=> CO2. HCO3- + H+ <=> CO2 + H2O (R10092, EC 4.2.1.1). Catalysed by carbonic anhydrase: CNC04230, CNL04780.
- Starch <=> alpha-D-Glucose. Starch + H2O <=> D-Glucose + Starch (R01790, EC 3.2.1.3). Catalysed by glucoamylase: CNE02630.
- Starch <=> Dextrin. Starch <=> Dextrin + Maltose (R02112, EC 3.2.1.1). Catalysed by alpha-amylase: CNA01120, CNE03480, CNG04200, CNH03660, CNK02760, CNL03660.
- Maltodextrin <=> Maltose. Maltodextrin + H2O <=> Maltose (R11262, EC 3.2.1.1). Catalysed by alpha-amylase: CNA01120, CNE03480, CNG04200, CNH03660, CNK02760, CNL03660.
- Maltose <=> D-Glucose. Maltose + H2O <=> 2 D-Glucose (R00028, EC 3.2.1.20). Catalysed by alpha-glucosidase: CNF00610, CNH01310, CNN00140.
- Tetrahydrobiopterin <=> 7,8-Dihydrobiopterin. Tetrahydrobiopterin + NADP+ <=> 7,8-Dihydrobiopterin + NADPH + H+ (R11765, EC 1.5.1.3). Catalysed by dihydrofolate reductase: CNJ01940.
- Naringenin 7-O-beta-D-glucoside <=> Naringin. Naringin + H2O <=> Naringenin 7-O-beta-D-glucoside + beta-L-Rhamnose (R13064, EC 3.2.1.40). Catalysed by alpha-L-rhamnosidase: CNG00310.
- Naringenin <=> Naringenin 7-O-beta-D-glucoside. Naringenin 7-O-beta-D-glucoside + H2O <=> Naringenin + beta-D-Glucose (R13081, EC 3.2.1.21). Catalysed by beta-glucosidase: CNC02510, CNE05170, CNH00370.
- Tyramine <=> 4-Hydroxyphenylacetaldehyde. Tyramine + H2O + Oxygen <=> 4-Hydroxyphenylacetaldehyde + Ammonia + Hydrogen peroxide (R02382, EC 1.4.3.21, 1.4.3.4). Catalysed by monoamine oxidase: CNL05890; primary-amine oxidase: CNG01110.
- Very-long-chain acyl-CoA <=> Very-long-chain trans-2,3-dehydroacyl-CoA. Very-long-chain acyl-CoA + NADP+ <=> Very-long-chain trans-2,3-dehydroacyl-CoA + NADPH + H+ (R10828, EC 1.3.1.93). Catalysed by very-long-chain enoyl-CoA reductase: CNE01780.
- 1,3-Diaminopropane <=> 3-Aminopropanal. 1,3-Diaminopropane + Oxygen + H2O <=> 3-Aminopropanal + Ammonia + Hydrogen peroxide (R03139, EC 1.4.3.21). Catalysed by primary-amine oxidase: CNG01110.
- (S)-4-Hydroxymandelonitrile <=> Dhurrin. Dhurrin + H2O <=> (S)-4-Hydroxymandelonitrile + beta-D-Glucose (R10035, EC 3.2.1.21). Catalysed by beta-glucosidase: CNC02510, CNE05170, CNH00370.
- Sphinganine <=> Sphinganine 1-phosphate. ATP + Sphinganine <=> ADP + Sphinganine 1-phosphate (R02976, EC 2.7.1.91). Catalysed by sphingosine kinase: CND02910.
- Sphinganine 1-phosphate <=> Ethanolamine phosphate. Sphinganine 1-phosphate <=> Ethanolamine phosphate + Hexadecanal (R02464, EC 4.1.2.27). Catalysed by sphinganine-1-phosphate aldolase: CNH00560.
- Sphinganine <=> Dihydroceramide. Dihydroceramide + H2O <=> Fatty acid + Sphinganine (R06518, EC 3.5.1.23). Catalysed by dihydroceramidase: CND01740.
- Dihydroceramide <=> Phytoceramide. Dihydroceramide + 2 Ferrocytochrome b5 + Oxygen + 2 H+ <=> Phytoceramide + 2 Ferricytochrome b5 + H2O (R06526, EC 1.14.18.5). Catalysed by sphinganine C4-monooxygenase: CNB03230.
- Sphinganine <=> Sphinganine 1-phosphate. Sphinganine 1-phosphate + H2O <=> Sphinganine + Orthophosphate (R06520, EC 3.1.3.4, 3.1.3.-). Catalysed by dihydrosphingosine 1-phosphate phosphatase: CNF02820.
- Sphinganine <=> Phytosphingosine. Sphinganine + 2 Ferrocytochrome b5 + Oxygen + 2 H+ <=> Phytosphingosine + 2 Ferricytochrome b5 + H2O (R06525, EC 1.14.18.5). Catalysed by sphinganine C4-monooxygenase: CNB03230.
- Phytosphingosine <=> Phytoceramide. C26-CoA + Phytosphingosine <=> CoA + Phytoceramide (R06527, EC 2.3.1.297). Catalysed by very-long-chain ceramide synthase: CNB00860, CNE04480, CNE04490.
- N-Acylsphingosine <=> Sphingomyelin. Sphingomyelin + H2O <=> N-Acylsphingosine + Choline phosphate (R02541, EC 3.1.4.12). Catalysed by sphingomyelin phosphodiesterase: CNM02520; sphingomyelin phosphodiesterase 2: CNA05370.
- S-(Hydroxymethyl)glutathione <=> S-Formylglutathione. S-(Hydroxymethyl)glutathione + NAD+ <=> S-Formylglutathione + NADH + H+ (R06983, EC 1.1.1.284). Catalysed by S-(hydroxymethyl)glutathione dehydrogenase / alcohol dehydrogenase: CNM01690.
- S-Formylglutathione <=> Formate. S-Formylglutathione + H2O <=> Formate + Glutathione (R00527, EC 3.1.2.12). Catalysed by S-formylglutathione hydrolase: CNM01720.
- Dopamine <=> 3,4-Dihydroxyphenylacetaldehyde. Dopamine + H2O + Oxygen <=> 3,4-Dihydroxyphenylacetaldehyde + Ammonia + Hydrogen peroxide (R04300, EC 1.4.3.21, 1.4.3.4). Catalysed by monoamine oxidase: CNL05890; primary-amine oxidase: CNG01110.
- 3-Methoxytyramine <=> 3-Methoxy-4-hydroxyphenylacetaldehyde. 3-Methoxytyramine + H2O + Oxygen <=> 3-Methoxy-4-hydroxyphenylacetaldehyde + Hydrogen peroxide + Ammonia (R04890, EC 1.4.3.4). Catalysed by monoamine oxidase: CNL05890.
- 5-Oxoproline <=> L-Glutamate. ATP + 5-Oxoproline + 2 H2O <=> ADP + Orthophosphate + L-Glutamate (R00251, EC 3.5.2.9). Catalysed by 5-oxoprolinase (ATP-hydrolysing): CNC02650, CNE00950, CNE05310.
- Propanoate <=> Propanoyl-CoA. ATP + Propanoate + CoA <=> AMP + Diphosphate + Propanoyl-CoA (R00925, EC 6.2.1.1). Catalysed by acetyl-CoA synthetase: CNA07740.
- Propanoate <=> Propanoyl phosphate. ATP + Propanoate <=> ADP + Propanoyl phosphate (R01353, EC 2.7.2.1). Catalysed by acetate kinase: CNN01560.
- D-Tagatose 6-phosphate <=> D-Tagatose 1,6-bisphosphate. D-Tagatose 6-phosphate + ATP <=> D-Tagatose 1,6-bisphosphate + ADP (R03236, EC 2.7.1.11). Catalysed by 6-phosphofructokinase 1: CNJ01080.
- D-Tagatose 6-phosphate <=> D-Tagatose 1,6-bisphosphate. CTP + D-Tagatose 6-phosphate <=> CDP + D-Tagatose 1,6-bisphosphate (R03237, EC 2.7.1.11). Catalysed by 6-phosphofructokinase 1: CNJ01080.
- D-Tagatose 6-phosphate <=> D-Tagatose 1,6-bisphosphate. UTP + D-Tagatose 6-phosphate <=> UDP + D-Tagatose 1,6-bisphosphate (R03238, EC 2.7.1.11). Catalysed by 6-phosphofructokinase 1: CNJ01080.
- D-Tagatose 6-phosphate <=> D-Tagatose 1,6-bisphosphate. ITP + D-Tagatose 6-phosphate <=> IDP + D-Tagatose 1,6-bisphosphate (R03239, EC 2.7.1.11). Catalysed by 6-phosphofructokinase 1: CNJ01080.
- myo-Inositol 4-phosphate <=> myo-Inositol. myo-Inositol 4-phosphate + H2O <=> myo-Inositol + Orthophosphate (R01186, EC 3.1.3.25). Catalysed by myo-inositol-1(or 4)-monophosphatase: CNC03110, CNG03140.
- D-myo-Inositol 1,4,5-trisphosphate <=> 1D-myo-Inositol 1,4,5,6-tetrakisphosphate. ATP + D-myo-Inositol 1,4,5-trisphosphate <=> ADP + 1D-myo-Inositol 1,4,5,6-tetrakisphosphate (R05800, EC 2.7.1.151). Catalysed by inositol-polyphosphate multikinase: CNC04210, CNN02250.
- 1D-myo-Inositol 1,4,5,6-tetrakisphosphate <=> 1D-myo-Inositol 1,3,4,5,6-pentakisphosphate. ATP + 1D-myo-Inositol 1,4,5,6-tetrakisphosphate <=> ADP + 1D-myo-Inositol 1,3,4,5,6-pentakisphosphate (R05801, EC 2.7.1.151). Catalysed by inositol-polyphosphate multikinase: CNC04210, CNN02250.
- Glycerone <=> Glycerol. Glycerol + NADP+ <=> Glycerone + NADPH + H+ (R01039, EC 1.1.1.156). Catalysed by glycerol 2-dehydrogenase (NADP+): CND03740.
- 4-Aminobutyraldehyde <=> 4-Aminobutanoate. 4-Aminobutyraldehyde + NADP+ + H2O <=> 4-Aminobutanoate + NADPH + H+ (R01986, EC 1.2.1.3). Catalysed by aldehyde dehydrogenase (NAD+): CND02060, CNF03900, CNL05070, CNM00220, CNM00290; aldehyde dehydrogenase family 7 member A1: CNA07130.
- 4-Aminobutyraldehyde <=> 4-Aminobutanoate. 4-Aminobutyraldehyde + NAD+ + H2O <=> 4-Aminobutanoate + NADH + H+ (R02549, EC 1.2.1.3). Catalysed by aldehyde dehydrogenase (NAD+): CND02060, CNF03900, CNL05070, CNM00220, CNM00290; aldehyde dehydrogenase family 7 member A1: CNA07130.
- N-Methylputrescine <=> 1-Methylpyrrolinium. N-Methylputrescine + Oxygen + H+ <=> 1-Methylpyrrolinium + Hydrogen peroxide + Ammonia (R04027, EC 1.4.3.21). Catalysed by primary-amine oxidase: CNG01110.
- 5-Hydroxy-L-tryptophan <=> 5-Hydroxyindolepyruvate. 5-Hydroxy-L-tryptophan + 2-Oxoglutarate <=> 5-Hydroxyindolepyruvate + L-Glutamate (R02700, EC 2.6.1.27). Catalysed by tryptophan aminotransferase: CNF01590.
- 5-Hydroxy-L-tryptophan <=> 5-Hydroxy-N-formylkynurenine. 5-Hydroxy-L-tryptophan + Oxygen <=> 5-Hydroxy-N-formylkynurenine (R02702, EC 1.13.11.52). Catalysed by indoleamine 2,3-dioxygenase: CNC04830.
- L-Noradrenaline <=> 3,4-Dihydroxymandelaldehyde. L-Noradrenaline + H2O + Oxygen <=> 3,4-Dihydroxymandelaldehyde + Ammonia + Hydrogen peroxide (R02532, EC 1.4.3.4). Catalysed by monoamine oxidase: CNL05890.
- 3,4-Dihydroxymandelaldehyde <=> L-Adrenaline. L-Adrenaline + H2O + Oxygen <=> 3,4-Dihydroxymandelaldehyde + Methylamine + Hydrogen peroxide (R02919, EC 1.4.3.4). Catalysed by monoamine oxidase: CNL05890.
- L-Metanephrine <=> 3-Methoxy-4-hydroxyphenylglycolaldehyde. L-Metanephrine + H2O + Oxygen <=> 3-Methoxy-4-hydroxyphenylglycolaldehyde + Hydrogen peroxide + Methylamine (R04894, EC 1.4.3.4). Catalysed by monoamine oxidase: CNL05890.
- 3,4-Dihydroxymandelaldehyde <=> 3,4-Dihydroxyphenylethyleneglycol. 3,4-Dihydroxyphenylethyleneglycol + NAD+ <=> 3,4-Dihydroxymandelaldehyde + NADH + H+ (R04880, EC 1.1.1.1). Catalysed by S-(hydroxymethyl)glutathione dehydrogenase / alcohol dehydrogenase: CNM01690; alcohol dehydrogenase, propanol-preferring: CNE00710, CNG00600.
- L-Normetanephrine <=> 3-Methoxy-4-hydroxyphenylglycolaldehyde. L-Normetanephrine + H2O + Oxygen <=> 3-Methoxy-4-hydroxyphenylglycolaldehyde + Ammonia + Hydrogen peroxide (R04893, EC 1.4.3.4). Catalysed by monoamine oxidase: CNL05890.
- Creatinine <=> N-Methylhydantoin. Creatinine + H2O <=> N-Methylhydantoin + Ammonia (R02922, EC 3.5.4.21). Catalysed by cytosine/creatinine deaminase: CNA05950.
- L-Glutamate 5-semialdehyde <=> L-Glutamate. L-Glutamate 5-semialdehyde + NAD+ + H2O <=> L-Glutamate + NADH + H+ (R00245, EC 1.2.1.88). Catalysed by 1-pyrroline-5-carboxylate dehydrogenase: CNH02450.
- 3'-Phosphoadenylyl sulfate <=> Adenylyl sulfate. 3'-Phosphoadenylyl sulfate + H2O <=> Adenylyl sulfate + Orthophosphate (R00508, EC 3.1.3.7). Catalysed by 3'(2'), 5'-bisphosphate nucleotidase: CNA03210.
- Arabinan <=> L-Arabinose. Arabinan + H2O <=> Arabinan + L-Arabinose (R01762, EC 3.2.1.55). Catalysed by alpha-L-arabinofuranosidase: CNH00030.
- Raffinose <=> Melibiose. Raffinose + H2O <=> Melibiose + D-Fructose (R02410, EC 3.2.1.26). Catalysed by beta-fructofuranosidase: CNK00060.
- Stachyose <=> D-Gal alpha 1->6D-Gal alpha 1->6D-Glucose. Stachyose + H2O <=> D-Gal alpha 1->6D-Gal alpha 1->6D-Glucose + D-Fructose (R03635, EC 3.2.1.26). Catalysed by beta-fructofuranosidase: CNK00060.
- 1-Alkyl-2-acylglycerol <=> 1-Alkyl-2-acylglycerophosphoethanolamine. CDP-ethanolamine + 1-Alkyl-2-acylglycerol <=> CMP + 1-Alkyl-2-acylglycerophosphoethanolamine (R06364, EC 2.7.8.1). Catalysed by ethanolaminephosphotransferase: CNF04740.
- sn-Glycerol 3-phosphate <=> Glycerone phosphate. sn-Glycerol 3-phosphate + NAD+ <=> Glycerone phosphate + NADH + H+ (R00842, EC 1.1.1.8). Catalysed by glycerol-3-phosphate dehydrogenase (NAD+): CNA01100, CNC02480.
- sn-Glycerol 3-phosphate <=> Glycerol. ATP + Glycerol <=> ADP + sn-Glycerol 3-phosphate (R00847, EC 2.7.1.30). Catalysed by glycerol kinase: CND02800.
- sn-Glycerol 3-phosphate <=> Glycerone phosphate. sn-Glycerol 3-phosphate + FAD <=> Glycerone phosphate + FADH2 (R00848, EC 1.1.5.3). Catalysed by glycerol-3-phosphate dehydrogenase: CNC04310, CNC04320.
- 2-Acetyl-1-alkyl-sn-glycero-3-phosphocholine <=> 1-Organyl-2-lyso-sn-glycero-3-phosphocholine. Acetyl-CoA + 1-Organyl-2-lyso-sn-glycero-3-phosphocholine <=> CoA + 2-Acetyl-1-alkyl-sn-glycero-3-phosphocholine (R03437, EC 2.3.1.67). Catalysed by lysophospholipid acyltransferase: CNA03380.
- 2-Acetyl-1-alkyl-sn-glycero-3-phosphocholine <=> 1-Organyl-2-lyso-sn-glycero-3-phosphocholine. 2-Acetyl-1-alkyl-sn-glycero-3-phosphocholine + H2O <=> 1-Organyl-2-lyso-sn-glycero-3-phosphocholine + Acetate (R04452, EC 3.1.1.47). Catalysed by platelet-activating factor acetylhydrolase: CNG00990; platelet-activating factor acetylhydrolase IB subunit alpha: CND02590.
- 1,2-Diacyl-sn-glycerol <=> Triacylglycerol. Phospholipid + 1,2-Diacyl-sn-glycerol <=> Lysophospholipid + Triacylglycerol (R05333, EC 2.3.1.158). Catalysed by phospholipid:diacylglycerol acyltransferase: CNL04710.
- 1,2-Diacyl-sn-glycerol <=> Phosphatidate. CTP + 1,2-Diacyl-sn-glycerol <=> CDP + Phosphatidate (R09944, EC 2.7.1.174). Catalysed by diacylglycerol kinase (CTP): CNA08270.
- N-Acetyl-D-glucosamine 6-phosphate <=> D-Glucosamine 6-phosphate. N-Acetyl-D-glucosamine 6-phosphate + H2O <=> D-Glucosamine 6-phosphate + Acetate (R02059, EC 3.5.1.25). Catalysed by N-acetylglucosamine-6-phosphate deacetylase: CNM01890.
- cis-4-Hydroxy-D-proline <=> 1-Pyrroline-4-hydroxy-2-carboxylate. cis-4-Hydroxy-D-proline + Oxygen <=> 1-Pyrroline-4-hydroxy-2-carboxylate + Hydrogen peroxide (R04221, EC 1.4.3.3). Catalysed by D-amino-acid oxidase: CNE00330, CNF01770, CNG00410.
- 3-(Methylthio)propanoate <=> 1,2-Dihydroxy-5-(methylthio)pent-1-en-3-one. 1,2-Dihydroxy-5-(methylthio)pent-1-en-3-one + Oxygen <=> 3-(Methylthio)propanoate + Formate + CO (R07363, EC 1.13.11.53). Catalysed by 1,2-dihydroxy-3-keto-5-methylthiopentene dioxygenase: CNH03570.
- 1-Aminocyclopropane-1-carboxylate <=> 2-Oxobutanoate. 1-Aminocyclopropane-1-carboxylate + H2O <=> 2-Oxobutanoate + Ammonia (R00997, EC 3.5.99.7). Catalysed by 1-aminocyclopropane-1-carboxylate deaminase: CNB00190.
- Phytic acid <=> 1-Diphosinositol pentakisphosphate. ATP + Phytic acid <=> ADP + 1-Diphosinositol pentakisphosphate (R05799, EC 2.7.4.24). Catalysed by inositol-hexakisphosphate/diphosphoinositol-pentakisphosphate 1-kinase: CNE03770.
- 1-Diphosinositol pentakisphosphate <=> 1D-myo-Inositol 1,5-bis(diphosphate) 2,3,4,6-tetrakisphosphate. ATP + 1-Diphosinositol pentakisphosphate <=> ADP + 1D-myo-Inositol 1,5-bis(diphosphate) 2,3,4,6-tetrakisphosphate (R10548, EC 2.7.4.21). Catalysed by inositol-hexakisphosphate 5-kinase: CNC05090.
- Phytic acid <=> 5-PP-InsP5. ATP + Phytic acid <=> ADP + 5-PP-InsP5 (R09087, EC 2.7.4.21). Catalysed by inositol-hexakisphosphate 5-kinase: CNC05090.
- 5-PP-InsP5 <=> 1D-myo-Inositol 1,5-bis(diphosphate) 2,3,4,6-tetrakisphosphate. ATP + 5-PP-InsP5 <=> ADP + 1D-myo-Inositol 1,5-bis(diphosphate) 2,3,4,6-tetrakisphosphate (R08964, EC 2.7.4.24). Catalysed by inositol-hexakisphosphate/diphosphoinositol-pentakisphosphate 1-kinase: CNE03770.
- 1-Acylglycerol <=> 1,2-Diacyl-sn-glycerol. Acyl-CoA + 1-Acylglycerol <=> CoA + 1,2-Diacyl-sn-glycerol (R03755, EC 2.3.1.22). Catalysed by 2-acylglycerol O-acyltransferase 2: CNF00540.
- 1-Acylglycerol <=> 1,2-Diacyl-sn-glycerol. 2,3-Dehydroacyl-CoA + 1-Acylglycerol <=> CoA + 1,2-Diacyl-sn-glycerol (R03756, EC 2.3.1.22). Catalysed by 2-acylglycerol O-acyltransferase 2: CNF00540.
- Globotriaosylceramide <=> Globoside. H2O + Globoside <=> N-Acetyl-D-galactosamine + Globotriaosylceramide (R05963, EC 3.2.1.52). Catalysed by hexosaminidase: CNF03620.
- GM3 <=> GM2. GM2 + H2O <=> GM3 + N-Acetyl-D-galactosamine (R06004, EC 3.2.1.52). Catalysed by hexosaminidase: CNF03620.
- Pectate <=> D-Galacturonate. Pectate + H2O <=> D-Galacturonate + Pectate (R01982, EC 3.2.1.67). Catalysed by galacturan 1,4-alpha-galacturonidase: CNC02590.
- Phosphatidylethanolamine <=> Phosphatidate. Phosphatidylethanolamine + H2O <=> Ethanolamine + Phosphatidate (R02051, EC 3.1.4.4). Catalysed by phospholipase D1/2: CND05920, CNE01480.
- CDP-diacylglycerol <=> Phosphatidylglycerophosphate. CDP-diacylglycerol + sn-Glycerol 3-phosphate <=> CMP + Phosphatidylglycerophosphate (R01801, EC 2.7.8.5). Catalysed by CDP-diacylglycerol---glycerol-3-phosphate 3-phosphatidyltransferase: CNC04600.
- Phosphatidylglycerophosphate <=> Phosphatidylglycerol. Phosphatidylglycerophosphate + H2O <=> Phosphatidylglycerol + Orthophosphate (R02029, EC 3.1.3.27). Catalysed by phosphatidylglycerophosphatase: CNC04910.
- CDP-diacylglycerol + Phosphatidylglycerol <=> Cardiolipin. Phosphatidylglycerol + CDP-diacylglycerol <=> Cardiolipin + CMP (R02030, EC 2.7.8.41). Catalysed by cardiolipin synthase (CMP-forming): CNM01260.
- D-Glucose 6-phosphate <=> D-Glucose. ATP + D-Glucose <=> ADP + D-Glucose 6-phosphate (R00299, EC 2.7.1.1). Catalysed by hexokinase: CNB02660, CNH01400.
- D-Glucose 6-phosphate <=> D-Fructose 6-phosphate (R00771, EC 5.3.1.9). Catalysed by glucose-6-phosphate isomerase: CNB04050.
- D-Glucose 6-phosphate <=> 1D-myo-Inositol 3-phosphate (R07324, EC 5.5.1.4). Catalysed by myo-inositol-1-phosphate synthase: CNC06440.
- D-Ornithine <=> 5-Amino-2-oxopentanoic acid. D-Ornithine + H2O + Oxygen <=> 5-Amino-2-oxopentanoic acid + Ammonia + Hydrogen peroxide (R02457, EC 1.4.3.3). Catalysed by D-amino-acid oxidase: CNE00330, CNF01770, CNG00410.
- D-Ornithine <=> D-Arginine. D-Arginine + H2O <=> D-Ornithine + Urea (R02458, EC 3.5.3.10). Catalysed by guanidinobutyrase / D-arginase: CND03500.
- Lactosylceramide sulfate <=> Gangliotriaosylceramide-II3 sulfate. Gangliotriaosylceramide-II3 sulfate + H2O <=> Lactosylceramide sulfate + N-Acetyl-D-galactosamine (R12963, EC 3.2.1.52). Catalysed by hexosaminidase: CNF03620.
- Glutathione <=> Cys-Gly. Glutathione + H2O <=> Cys-Gly + L-Glutamate (R00494, EC 3.4.19.13). Catalysed by gamma-glutamyltranspeptidase / glutathione hydrolase: CNC05010, CNG04350; gamma-glutamyltranspeptidase / glutathione hydrolase / leukotriene-C4 hydrolase: CND01560.
- Cys-Gly <=> Glycine + L-Cysteine. Cys-Gly + H2O <=> L-Cysteine + Glycine (R00899, EC 3.4.13.-). Catalysed by Cys-Gly metallodipeptidase DUG1: CNA01640.
- Glutathione <=> (5-L-Glutamyl)-L-amino acid. Glutathione + L-Amino acid <=> Cys-Gly + (5-L-Glutamyl)-L-amino acid (R01262, EC 2.3.2.2). Catalysed by gamma-glutamyltranspeptidase / glutathione hydrolase: CNC05010, CNG04350; gamma-glutamyltranspeptidase / glutathione hydrolase / leukotriene-C4 hydrolase: CND01560.
- Glutathione <=> R-S-Glutathione. RX + Glutathione <=> Halide + R-S-Glutathione (R03522, EC 2.5.1.18). Catalysed by glutathione S-transferase: CND00620, CNI04380, CNK02140, CNM02380.
- R-S-Glutathione <=> R-S-Cysteinylglycine. R-S-Glutathione + H2O <=> R-S-Cysteinylglycine + L-Glutamate (R03916, EC 2.3.2.2). Catalysed by gamma-glutamyltranspeptidase / glutathione hydrolase: CNC05010, CNG04350; gamma-glutamyltranspeptidase / glutathione hydrolase / leukotriene-C4 hydrolase: CND01560.
- R-S-Cysteinylglycine <=> S-Substituted L-cysteine. R-S-Cysteinylglycine + H2O <=> S-Substituted L-cysteine + Glycine (R04951, EC 3.4.13.-). Catalysed by Cys-Gly metallodipeptidase DUG1: CNA01640.
- Glutathione disulfide <=> Glutathione. 2 Glutathione + NADP+ <=> Glutathione disulfide + NADPH + H+ (R00115, EC 1.8.1.7). Catalysed by glutathione reductase (NADPH): CNE01560.
- Glutathione <=> 5-Oxoproline + Cys-Gly. Glutathione <=> Cys-Gly + 5-Oxoproline (R11861, EC 4.3.2.7). Catalysed by glutathione-specific gamma-glutamylcyclotransferase: CNC06790.
- Glutathione disulfide <=> Glutathione. 2 Glutathione + ROOH <=> Glutathione disulfide + H2O + ROH (R12578, EC 1.11.1.27). Catalysed by glutaredoxin/glutathione-dependent peroxiredoxin: CNK00130.
- Dolichyl diphosphate <=> Dolichyl phosphate. Dolichyl diphosphate + H2O <=> Dolichyl phosphate + Orthophosphate (R01004, EC 3.6.1.43). Catalysed by dolichyldiphosphatase: CNC00710.
- Pyridoxal <=> Pyridoxal phosphate. Pyridoxal phosphate + H2O <=> Pyridoxal + Orthophosphate (R00173, EC 3.1.3.74). Catalysed by pyridoxal phosphate phosphatase PHOSPHO2: CNI03770.
- P1,P3-Bis(5'-adenosyl) triphosphate <=> ADP. P1,P3-Bis(5'-adenosyl) triphosphate + H2O <=> ADP + AMP (R00187, EC 3.6.1.29). Catalysed by bis(5'-adenosyl)-triphosphatase: CNH01930.
- 4-Hydroxy-2-oxoglutarate <=> Glyoxylate. 4-Hydroxy-2-oxoglutarate <=> Pyruvate + Glyoxylate (R00470, EC 4.1.3.16). Catalysed by 4-hydroxy-2-oxoglutarate aldolase: CNC03990.
- L-Asparagine <=> L-Aspartate. ATP + L-Aspartate + L-Glutamine + H2O <=> AMP + Diphosphate + L-Asparagine + L-Glutamate (R00578, EC 6.3.5.4). Catalysed by asparagine synthase (glutamine-hydrolysing): CNH00920.
- ITP <=> IDP. ITP + H2O <=> IDP + Orthophosphate (R00719, EC 3.6.1.5). Catalysed by Golgi apyrase: CNF00290.
- IDP <=> IMP. IDP + H2O <=> IMP + Orthophosphate (R00961, EC 3.6.1.5). Catalysed by Golgi apyrase: CNF00290.
- ITP <=> IMP. ITP + H2O <=> IMP + Diphosphate (R00720, EC 3.6.1.66). Catalysed by XTP/dITP diphosphohydrolase: CNA03000.
- ITP <=> IDP. ATP + IDP <=> ADP + ITP (R00722, EC 2.7.4.6). Catalysed by nucleoside-diphosphate kinase: CNE02610, CNJ00180.
- Ethanol <=> Acetaldehyde. Ethanol + NADP+ <=> Acetaldehyde + NADPH + H+ (R00746, EC 1.1.1.2). Catalysed by alcohol dehydrogenase (NADP+): CNC05140, CNK02940.
- Ethanol <=> Acetaldehyde. Ethanol + NAD+ <=> Acetaldehyde + NADH + H+ (R00754, EC 1.1.1.1). Catalysed by S-(hydroxymethyl)glutathione dehydrogenase / alcohol dehydrogenase: CNM01690; alcohol dehydrogenase, propanol-preferring: CNE00710, CNG00600.
- 2-(alpha-Hydroxyethyl)thiamine diphosphate <=> Acetaldehyde. Acetaldehyde + Thiamin diphosphate <=> 2-(alpha-Hydroxyethyl)thiamine diphosphate (R00755, EC 4.1.1.1). Catalysed by pyruvate decarboxylase: CNJ00950.
- D-Sorbitol <=> D-Fructose. D-Sorbitol + NAD+ <=> D-Fructose + NADH + H+ (R00875, EC 1.1.1.14). Catalysed by L-iditol 2-dehydrogenase: CNJ01090.
- Dolichyl phosphate D-mannose <=> GDP-mannose + Dolichyl phosphate. GDP-mannose + Dolichyl phosphate <=> GDP + Dolichyl phosphate D-mannose (R01009, EC 2.4.1.83). Catalysed by dolichol-phosphate mannosyltransferase: CNB02480; dolichol phosphate-mannose biosynthesis regulatory protein: CNJ00150; dolichol-phosphate mannosyltransferase subunit 3: CNA04065.
- ADP-ribose <=> D-Ribose 5-phosphate. ADP-ribose + H2O <=> AMP + D-Ribose 5-phosphate (R01054, EC 3.6.1.13, 3.6.1.-). Catalysed by ADP-ribose diphosphatase: CNC05950.
- 2-Oxosuccinamate <=> Oxaloacetate. 2-Oxosuccinamate + H2O <=> Oxaloacetate + Ammonia (R00348, EC 3.5.1.3). Catalysed by omega-amidase: CNC05290.
- Acyl-[acyl-carrier protein] <=> trans-2,3-Dehydroacyl-[acyl-carrier protein]. Acyl-[acyl-carrier protein] + NADP+ <=> trans-2,3-Dehydroacyl-[acyl-carrier protein] + NADPH + H+ (R01404, EC 1.3.1.10, 1.3.1.104). Catalysed by fatty acid synthase subunit beta, fungi type: CNE04370.
- 5-Methylcytosine <=> Thymine. 5-Methylcytosine + H2O <=> Thymine + Ammonia (R01411, EC 3.5.4.1). Catalysed by cytosine/creatinine deaminase: CNA05950.
- D-Xylonate <=> 2-Dehydro-3-deoxy-D-xylonate. D-Xylonate <=> 2-Dehydro-3-deoxy-D-xylonate + H2O (R02429, EC 4.2.1.82). Catalysed by xylonate dehydratase: CNF04770.
- D-Arabinono-1,4-lactone <=> D-Arabinose. D-Arabinose + NAD+ <=> D-Arabinono-1,4-lactone + NADH + H+ (R01574, EC 1.1.1.116). Catalysed by D-arabinose 1-dehydrogenase: CNI04250.
- D-Xylose <=> D-Xylonolactone. D-Xylose + NADP+ <=> D-Xylonolactone + NADPH + H+ (R01430, EC 1.1.1.179). Catalysed by dihydrodiol dehydrogenase / D-xylose 1-dehydrogenase (NADP): CNE04820.
- Deoxycytidine <=> dCMP. dCMP + H2O <=> Deoxycytidine + Orthophosphate (R01664, EC 3.1.3.5, 3.1.3.89). Catalysed by 5'-nucleotidase: CNF04020; 5'-deoxynucleotidase: CND04670.
- Pyridoxal <=> Pyridoxine. Pyridoxine + NADP+ <=> Pyridoxal + NADPH + H+ (R01708, EC 1.1.1.65). Catalysed by pyridoxine 4-dehydrogenase: CNA00960, CNH01850.
- Pyridoxal <=> Pyridoxamine. Pyridoxamine + H2O + Oxygen <=> Pyridoxal + Ammonia + Hydrogen peroxide (R01710, EC 1.4.3.5). Catalysed by pyridoxamine 5'-phosphate oxidase: CNH01070, CNJ01800.
- Pyridoxal <=> Pyridoxine. Pyridoxine + Oxygen <=> Pyridoxal + Hydrogen peroxide (R01711, EC 1.4.3.5). Catalysed by pyridoxamine 5'-phosphate oxidase: CNH01070, CNJ01800.
- (R)-S-Lactoylglutathione <=> (R)-Lactate. (R)-S-Lactoylglutathione + H2O <=> Glutathione + (R)-Lactate (R01736, EC 3.1.2.6). Catalysed by hydroxyacylglutathione hydrolase: CND02510.
- O-Acetyl-L-homoserine <=> L-Homoserine. Acetyl-CoA + L-Homoserine <=> CoA + O-Acetyl-L-homoserine (R01776, EC 2.3.1.31). Catalysed by homoserine O-acetyltransferase/O-succinyltransferase: CNL04980.
- D-Glucosamine <=> D-Glucosamine 6-phosphate. ATP + D-Glucosamine <=> ADP + D-Glucosamine 6-phosphate (R01961, EC 2.7.1.1). Catalysed by hexokinase: CNB02660, CNH01400.
- O-Acetyl-L-homoserine <=> L-Homocysteine. O-Acetyl-L-homoserine + Thiosulfate + Thioredoxin + H+ <=> L-Homocysteine + Sulfite + Thioredoxin disulfide + Acetate (R02026). Catalysed by cystathionine gamma-synthase: CNC01220.

The pathway described above: Metabolic pathways - Cryptococcus deneoformans JEC21
KEGG pathway cne01100
